One subsystem of Genome-scale model of Yarrowia lipolytica W29 (yhong075-sketch/iyali26_gem), a genome-scale metabolic model of Yarrowia lipolytica: 4 reactions.

reaction | equation | compartment | EC | gene rule | PMID
lignoceric acid transport, ER membrane-ER | lignoceric acid [endosomal membrane] ⇌ lignoceric acid [endoplasmic reticulum] | several | - | - | -
cerotic acid transport, ER membrane-ER | cerotic acid [endosomal membrane] ⇌ cerotic acid [endoplasmic reticulum] | several | - | - | -
ergosterol transport, ER-ER membrane | ergosterol [endoplasmic reticulum] ⇌ ergosterol [endosomal membrane] | several | - | - | -
phosphate transport, ER-ER membrane | phosphate [endoplasmic reticulum] → phosphate [endosomal membrane] | several | - | - | -

Subsystem: Transport, ER to ER membrane